# Cardiolipin Biosynthesis CL(16:1(11Z)/18:0/18:1(11Z)/20:0) (SMP0011882, PW012740)

Organism: Saccharomyces cerevisiae
Category: Metabolic

## Summary
The biosynthesis of cardiolipin (CL) begins in the endoplasmic reticulum. Glycerone phosphate interacts with an NADPH resulting in the release of NADP and glycerol 3-phosphate. Glycerol 3-phosphate reacts with glycerol-3-phosphate O-acyltransferase resulting in the release of 1-acyl-sn-glycerol 3-phosphate (lysophosphatidic acid or LysoPA). The resulting compound reacts with an acyl-CoA via lysophosphatidate acyltransferase, resulting in the release of a phosphatidic acid (PA or 1,2-diacyl-sn-glycerol 3-phosphate). Phosphatidic acid is transported to the mitochondrial outer membrane. Once in, it gets transported into the mitochondrial inner membrane. The phosphatidic acid reacts with cytidine triphosphate through a phosphatidate cytidyltransferase resulting in the release of a CDP-diacylglycerol (CDP-DG). The resulting compound reacts with a glycerol 3-phosphate through a CDP-diacylglycerol-glycerol-3-phosphate 3-phosphatidyltransferase resulting in the release of cytidine monophosphate and phosphatidylglycerophosphate (PGP). PGP reacts with phosphatidylglycerophosphatase GEP4 resulting in the release of phosphatidylglycerol (PG). PG reacts with a CDP-DG through a cardiolipin synthase resulting in the release of CL and cytidine monophosphate. Cardiolipin remodelling begins with the removal of an acyl chain to form 1-monolysocardiolipin (1-MLCL) via the lipase Cld1p. This is followed by the enzyme Taz1p transferring an acyl chain from a phospholipid (e.g. phosphatidylcholine) to reform cardiolipin.

## Steps
1. Hydrogen Ion + Glycerone phosphate + NADPH => NADP + Glycerol 3-phosphate
2. (2E)-Hexadecenoyl-CoA + Glycerol 3-phosphate => Coenzyme A + 1-palmitoylglycerol 3-phosphate; enzyme: Glycerol-3-phosphate O-acyltransferase (GPT2, SCT1)
3. Palmityl-CoA + 1-palmitoylglycerol 3-phosphate => Coenzyme A + PA(16:1(11Z)/18:0); enzyme: oleoyl-CoA: lysophosphatidate acyltransferase (LOA1, ALE1, TGL4, SLC1, TGL5)
4. Transport: PA(16:1(11Z)/18:0) [Mitochondrial Outer Membrane] => PA(16:1(11Z)/18:0) [Inner Membrane]; transporter: Ups1/Mdm35p heterodimer (UPS1, MDM35)
5. Transport: PA(16:1(11Z)/18:0) [Endoplasmic Reticulum] => PA(16:1(11Z)/18:0) [Mitochondrial Outer Membrane]; transporter: ERMES COMPLEX (MMM1, MDM12, MDM10, MDM34)
6. PA(16:1(11Z)/18:0) + Cytidine triphosphate + Hydrogen Ion => CDP-DG(16:1(11Z)/18:0) + Pyrophosphate; enzyme: Phosphatidate cytidylyltransferase (CDS1, TAM41); EC 2.7.7.41
7. CDP-DG(16:1(11Z)/18:0) + Glycerol 3-phosphate => Cytidine monophosphate + Hydrogen Ion + PGP(16:1(11Z)/18:0); enzyme: CDP-diacylglycerol--glycerol-3-phosphate 3-phosphatidyltransferase (PGS1); EC 2.7.8.5
8. Water + PGP(16:1(11Z)/18:0) => PG(16:1(11Z)/18:0) + Phosphate; enzyme: Phosphatidylglycerophosphatase GEP4, mitochondrial (GEP4); EC 3.1.3.27
9. PG(16:1(11Z)/18:0) + CDP-DG(18:1(11Z)/20:0) => Cytidine monophosphate + CL(16:1(11Z)/18:0/18:1(11Z)/20:0) + Hydrogen Ion; enzyme: Cardiolipin synthase (CMP-forming) (CRD1); EC 2.7.8.41
10. CL(16:1(11Z)/18:0/18:1(11Z)/20:0) => CL(16:1(11Z)/18:0/18:1(11Z)/20:0) (the change is not specified)
11. CL(16:1(11Z)/18:0/18:1(11Z)/20:0) => 1-MLCL(0:0/16:0/16:0/16:0); enzyme: lipase Cldp1 (CENPK1137D_3078)
12. 1-MLCL(0:0/16:0/16:0/16:0) => 2-MLCL(16:0/16:0/16:0/0:0)
13. 2-MLCL(16:0/16:0/16:0/0:0) => 2-MLCL(16:0/16:0/16:0/0:0) (the change is not specified)
14. 2-MLCL(16:0/16:0/16:0/0:0) => CL(16:1(11Z)/18:0/18:1(11Z)/20:0); enzyme: transacylase Taz1p (CENPK1137D_1833)

## Proteins
Glycerol-3-phosphate O-acyltransferase 2 (GPT2, P36148); Glycerol-3-phosphate O-acyltransferase 1 (SCT1, P32784); acyl-CoA:lyso-phospholipid acyltransferase (ALE1, Q08548); Probable 1-acyl-sn-glycerol-3-phosphate acyltransferase (SLC1, P33333); Lipase 4 (TGL4, P36165); Lysophosphatidic acid:oleoyl-CoA acyltransferase 1 (LOA1, Q06508); Lipase 5 (TGL5, Q12043); CDP-diacylglycerol--glycerol-3-phosphate 3-phosphatidyltransferase (PGS1, P25578); Phosphatidate cytidylyltransferase, mitochondrial (TAM41, P53230); Phosphatidylglycerophosphatase GEP4, mitochondrial (GEP4, P38812); Protein UPS1, mitochondrial (UPS1, Q05776); Mitochondrial distribution and morphology protein 34 (MDM34, P53083); Phosphatidate cytidylyltransferase (CDS1, P38221); Mitochondrial distribution and morphology protein 35 (MDM35, O60200); Maintenance of mitochondrial morphology protein 1 (MMM1, P41800); Mitochondrial distribution and morphology protein 10 (MDM10, P18409); Mitochondrial distribution and morphology protein 12 (MDM12, Q92328); Cardiolipin synthase (CMP-forming) (CRD1, Q07560); lipase Cldp1 (CENPK1137D_3078, N1P9W4); transacylase Taz1p (CENPK1137D_1833, N1NWI7)

## Metabolites
(2E)-Hexadecenoyl-CoA; 1-MLCL(0:0/16:0/16:0/16:0); 1-palmitoylglycerol 3-phosphate; 2-MLCL(16:0/16:0/16:0/0:0); CDP-DG(16:1(11Z)/18:0); CDP-DG(18:1(11Z)/20:0); CL(16:1(11Z)/18:0/18:1(11Z)/20:0); Coenzyme A; Cytidine monophosphate; Cytidine triphosphate; Glycerol 3-phosphate; Glycerone phosphate; Hydrogen Ion; NADP; NADPH; PA(16:1(11Z)/18:0); PG(16:1(11Z)/18:0); PGP(16:1(11Z)/18:0); Palmityl-CoA; Phosphate; Pyrophosphate; Water

## References
PMID 24184646